One subsystem of Model Exported from COBRA Toolbox (emilpaulitz/PCM), a genome-scale metabolic model of Arabidopsis thaliana: 7 reactions and 5 genes.

reaction | equation | compartment | EC | gene rule | PMID
O3-acetyl-L-serine:hydrogen-sulfide 2-amino-2-carboxyethyltransferase; | Hydrosulfide + O-Acetyl-L-serine → Acetate + Cysteine | chloroplast | 2.5.1.47 | EPI10_017746 | -
sulfite:oxygen oxidoreductase | H2O, water + O2, oxygen + Sulfite → Hydrogen peroxide + Sulfate | chloroplast | 1.8.3.1 | - | -
3'-phospho-5'-adenylyl sulfate 3'-phosphohydrolase | H2O, water + 3'-Phosphoadenylyl sulfate → Orthophosphate + 4 H+, proton + Adenosine 5-phosphosulfate | chloroplast | 3.1.3.7 | - | -
ATP:adenylylsulfate 3'-phosphotransferase | Adenosine 5-triphosphate + 3 H+, proton + Adenosine 5-phosphosulfate → Adenosine 5-diphosphate + 3'-Phosphoadenylyl sulfate | chloroplast | 2.7.1.25 | APK or APK4 or AKN2 | -
O4-succinyl-L-homoserine:hydrogen sulfide S-(3-amino-3-carboxypropyl)transferase; | H+, proton + Hydrosulfide + O-Succinyl-L-homoserine → Homocysteine + Succinate | chloroplast | 2.5.1.48 | - | -
succinyl-CoA:L-homoserine O-succinyltransferase | H+, proton + Homoserine + Succinyl-CoA ⇌ CoA + O-Succinyl-L-homoserine | chloroplast | 2.3.1.46 | unknown gene | -
adenylylsulfate sulfohydrolase | H2O, water + Adenosine 5-phosphosulfate → Adenosine 5-monophosphate + Sulfate + 2 H+, proton | chloroplast | 3.6.2.1 | HIT3 | -

Subsystem: Sulfur metabolism